heterolactic fermentation in an organism or community that the file does not name
Subsystem of IAI1 (AuReMe/MeneVal), a genome-scale metabolic model of an organism or community that the file does not name. It holds 15 reactions and 40 genes.

1. enolase
   2-phospho-D-glycerate ⇌ H2O + phosphoenolpyruvate  (cytosol)
   Genes: (ECIAI1_1631) or (ECIAI1_4169) or (ECIAI1_2887)

2. pyruvate kinase I
   H+ + phosphoenolpyruvate + ADP → pyruvate + ATP  (cytosol)
   Genes: (ECIAI1_1927) or (ECIAI1_1728)

3. fermentative D-lactate dehydrogenase, NAD-dependent
   (R)-lactate + NAD+ ⇌ pyruvate + NADH + H+  (cytosol)
   Genes: (ECIAI1_2211) or (ECIAI1_1380)

4. fused acetaldehyde-CoA dehydrogenase; iron-dependent alcohol dehydrogenase; pyruvate-formate lyase deactivase
   ethanol + NAD+ ⇌ acetaldehyde + NADH + H+  (cytosol)
   Genes: (ECIAI1_0357) or (ECIAI1_3757) or (ECIAI1_1482) or (ECIAI1_1259) or (ECIAI1_2501) or (ECIAI1_3396) or (ECIAI1_0327) or (ECIAI1_0584)

5. fused acetaldehyde-CoA dehydrogenase; iron-dependent alcohol dehydrogenase; pyruvate-formate lyase deactivase
   acetaldehyde + CoA + NAD+ ⇌ acetyl-CoA + NADH + H+  (cytosol)
   Genes: (ECIAI1_0352) or (ECIAI1_1259) or (ECIAI1_2503)

6. putative fused malic enzyme oxidoreductase; putative phosphotransacetylase
   phosphate + acetyl-CoA ⇌ acetyl phosphate + CoA  (cytosol)
   Genes: (ECIAI1_2372) or (ECIAI1_2506) or (ECIAI1_2591) or (ECIAI1_2511)

7. manno(fructo)kinase
   β-D-fructofuranose + ATP → H+ + β-D-fructofuranose 6-phosphate + ADP  (cytosol)
   Genes: (ECIAI1_2427) or (ECIAI1_0394)

8. glucosephosphate isomerase
   D-glucopyranose 6-phosphate ⇌ β-D-fructofuranose 6-phosphate  (cytosol)
   Genes: ECIAI1_4250

9. glyceraldehyde-3-phosphate dehydrogenase C
   D-glyceraldehyde 3-phosphate + phosphate + NAD+ ⇌ H+ + 3-phospho-D-glyceroyl phosphate + NADH  (cytosol)
   Genes: (ECIAI1_1411) or (ECIAI1_1843)

10. phosphoglycerate kinase
   3-phospho-D-glycerate + ATP ⇌ 3-phospho-D-glyceroyl phosphate + ADP  (cytosol)
   Genes: ECIAI1_3046

11. glucokinase
   D-glucopyranose + ATP → D-glucopyranose 6-phosphate + ADP + H+  (cytosol)
   Genes: (ECIAI1_1156) or (ECIAI1_1218) or (ECIAI1_2454) or (ECIAI1_3364) or (ECIAI1_0653) or (ECIAI1_1644)

12. glucose-6-phosphate dehydrogenase
   D-glucopyranose 6-phosphate + NADP+ → 6-phospho D-glucono-1,5-lactone + NADPH + H+  (cytosol)
   Genes: ECIAI1_1925

13. 6-phosphogluconolactonase
   6-phospho D-glucono-1,5-lactone + H2O → H+ + D-gluconate 6-phosphate  (cytosol)
   Genes: (ECIAI1_3898) or (ECIAI1_0735)

14. D-ribulose-5-phosphate 3-epimerase
   D-ribulose 5-phosphate ⇌ D-xylulose 5-phosphate  (cytosol)
   Genes: ECIAI1_3524

15. phosphoglycero mutase III, cofactor-independent
   2-phospho-D-glycerate ⇌ 3-phospho-D-glycerate  (cytosol)
   Genes: (ECIAI1_4620) or (ECIAI1_0723) or (ECIAI1_3785)